Riboflavin metabolism in an organism or community that the file does not name
Subsystem of GCF_022693565.1 (pascalaldo/bigg_models_data), a genome-scale metabolic model of an organism or community that the file does not name. It holds 3 reactions and 5 genes.
The model file names no subsystems; reactions are grouped by the subsystem or pathway that their identifiers have in BiGG, VMH, KEGG or MetaCyc, so a group may be only a fragment of its pathway.

1. Acid phosphatase (FMN) (ACP1_FMN), EC 3.1.3.102, 3.1.3.2
   FMN C17H19N4O9P + H2O => Phosphate + Riboflavin C17H20N4O6  (cytosol)
   Genes: CLOINNGCF_022693565_05230 or CLOINNGCF_022693565_07865 or CLOINNGCF_022693565_18255

2. GTP cyclohydrolase II (GTPCII)
   GTP + 3 H2O => 2 5 Diamino 6 hydroxy 4 5 phosphoribosylamino pyrimidine + Formate + 2 H+ + Diphosphate  (cytosol)
   Genes: CLOINNGCF_022693565_11470

3. Diaminohydroxyphosphoribosylaminopyrimidine deaminase (DHPPDA)
   2 5 Diamino 6 hydroxy 4 5 phosphoribosylamino pyrimidine + H2O + H+ => 5-Amino-6-(5'-phosphoribosylamino)uracil + Ammonium  (cytosol)
   Genes: CLOINNGCF_022693565_11460